Alanine and aspartate metabolism in Salmonella enterica subsp enterica serovar Enteritidis str CDC 2010K 1882
Subsystem of AGORA2 Salmonella enterica subsp enterica serovar Enteritidis str CDC 2010K 1882, a genome-scale metabolic model of Salmonella enterica subsp enterica serovar Enteritidis str CDC 2010K 1882, version 2.01. It holds 10 reactions and 17 genes.

1. Alanine Racemase (ALAR), EC 5.1.1.1
   L-alanine <=> D-alanine  (cytosol)
   Genes: 882872.3.1036.peg or 882872.3.4212.peg

2. D-alanine--D-alanine ligase (EC 6.3.2.4) (ALAALA)
   2 D-alanine + ATP => ADP + D-Alanyl-D-alanine + H+ + phosphate  (cytosol)

3. D-Amino acid dehydrogenase (DAAD), EC 1.4.99.1
   D-alanine + FAD + H2O => FADH2 + Ammonium + Pyruvate  (cytosol)
   Genes: SEEE1882_RS43840

4. Argininosuccinate Lyase (ARGSL), EC 4.3.2.1
   N(omega)-(L-Arginino)succinate <=> L-arginine + Fumarate  (cytosol)
   Genes: 882872.3.2525_25.peg or 882872.3.352_26.peg

5. Argininosuccinate Synthase (ARGSS), EC 6.3.4.5
   L-aspartate + ATP + L-citrulline => AMP + N(omega)-(L-Arginino)succinate + H+ + Diphosphate  (cytosol)
   Genes: 882872.3.1152_23.peg

6. Asparagine Synthase (Glutamine-Hydrolysing) (ASNS1), EC 6.3.5.4
   L-aspartate + ATP + L-glutamine + H2O => AMP + L-asparagine + L-glutamate + H+ + Diphosphate  (cytosol)
   Genes: 882872.3.3888_11.peg

7. L-Asparagine Amidohydrolase / Cyanoamino Acid Metabolism / Nitrogen Metabolism Ec:3.5.1.1 Ec:3.5.1.38 (r0127)
   L-asparagine + H2O => L-aspartate + Ammonium  (cytosol)
   Genes: 882872.3.1342_15.peg or 882872.3.2450_16.peg or 882872.3.3180_15.peg

8. asparagine synthetase (ASNS2), EC 6.3.1.1
   L-aspartate + ATP + Ammonium => AMP + L-asparagine + H+ + Diphosphate  (cytosol)
   Genes: 882872.3.2964.peg

9. L-aspartase (ASPT), EC 4.3.1.1
   L-aspartate => Fumarate + Ammonium  (cytosol)
   Genes: SEEE1882_RS28470

10. Aspartate Transaminase (ASPTA), EC 2.6.1.1
   2-Oxoglutarate + L-aspartate <=> L-glutamate + Oxaloacetate  (cytosol)
   Genes: 882872.3.2142.peg or 882872.3.2186.peg or 882872.3.3454.peg or 882872.3.371.peg or 882872.3.4564.peg

Genes: 882872.3.1036.peg, 882872.3.4212.peg, 882872.3.2525_25.peg, 882872.3.352_26.peg, 882872.3.1152_23.peg, 882872.3.3888_11.peg, 882872.3.2964.peg, SEEE1882_RS28470, 882872.3.2142.peg, 882872.3.2186.peg, 882872.3.3454.peg, 882872.3.371.peg, 882872.3.4564.peg, SEEE1882_RS43840, 882872.3.1342_15.peg, 882872.3.2450_16.peg, 882872.3.3180_15.peg